SRR9222373.asm1 (Gibbons-Lab/2021_microbiome_course_data): genome-scale metabolic model of an organism or community that the file does not name
File SRR9222373.asm1.xml.gz in the GitHub repository Gibbons-Lab/2021_microbiome_course_data.
Description: This model was built with CarveMe version 1.5.1

The model has 2266 reactions, 1390 metabolites and 656 genes. Metabolites by compartment: cytosol 936, extracellular space 246, periplasm 208.
The model file names no subsystems; reactions are grouped by the subsystem or pathway that their identifiers have in BiGG, VMH, KEGG or MetaCyc, so a group may be only a fragment of its pathway.

Subsystems (reactions, genes):
- Exchange and demand reactions: 240, 0
- Transport, Inner Membrane: 167, 105
- Transport: 161, 125
- Cofactor and Prosthetic Group Biosynthesis: 116, 93
- Nucleotide Salvage Pathway: 108, 68
- Alternate Carbon Metabolism: 84, 66
- PHAs Metabolism: 74, 2
- Glycerophospholipid metabolism: 65, 10
- Transport, Outer Membrane Porin: 57, 4
- Fatty Acid Metabolism: 54, 8
- Transport, Outer Membrane: 53, 9
- Amino Acid Metabolism: 48, 22
- Cell Envelope Biosynthesis: 43, 25
- Arginine and proline metabolism: 42, 34
- Inorganic Ion Transport and Metabolism: 41, 52
- Membrane Lipid Metabolism: 39, 14
- Reactions with no subsystem: 38, 28
- Transport, extracellular: 37, 32
- Purine and Pyrimidine Biosynthesis: 28, 33
- Oxidative Phosphorylation: 27, 30
- Glycolysis / Gluconeogenesis: 23, 25
- Tyrosine, Tryptophan, and Phenylalanine Metabolism: 22, 29
- Pyrimidine metabolism: 22, 7
- Valine, leucine, and isoleucine metabolism: 21, 21
- Cofactor and Prosthetic Group Metabolism: 21, 19
- Murein Recycling: 20, 13
- Transport, ABC system: 20, 18
- Nucleotide Metabolism: 20, 15
- Pyruvate metabolism: 18, 20
- Threonine and Lysine Metabolism: 17, 22
- Transport, solvent extrusion: 16, 5
- Methionine Metabolism: 15, 12
- Folate Metabolism: 15, 13
- Histidine metabolism: 14, 15
- Alternate Carbon and Nitrogen source, Dipeptide Metabolism: 13, 1
- Amino acids and related molecules: 13, 10
- Cysteine Metabolism: 12, 9
- Butanoate metabolism: 12, 6
- ATP-driven transport: 12, 16
- Glycine and Serine Metabolism: 11, 11
- Citric Acid Cycle: 11, 11
- Nitrogen metabolism: 11, 7
- Purine metabolism: 11, 6
- Pentose phosphate pathway: 11, 9
- Murein Biosynthesis: 10, 6
- Iron uptake and metabolism: 10, 5
- Lipids: 9, 6
- Carbohydrates and related molecules: 9, 5
- Xenobiotic tolerance: 9, 2
- Valine, leucine and isoleucine degradation: 9, 5
- Glutamate metabolism: 8, 15
- Metabolite Repair: 8, 2
- Fructose and mannose metabolism: 7, 5
- Fatty Acid Degradation: 7, 3
- Alanine and Aspartate Metabolism: 7, 11
- Glycine, serine and threonine metabolism: 7, 6
- Transport of unknown mechanism: 7, 0
- Fatty acid activation: 7, 2
- Lysine metabolism: 6, 1
- Aromatic Compounds Degradation, B Ketoadipate pathway: 6, 3
- Secondary transporters: 6, 6
- Vitamins and Cofactor Biosynthesis: 6, 4
- Nucleotides: 6, 2
- Alternate Carbon and Nitrogen source, Amines and Polyamines Metabolism: 6, 5
- Glyoxylate and dicarboxylate metabolism: 6, 9
- Polyprenyl Metabolism: 6, 2
- Central Metabolism: 5, 9
- Phenylalanine, tyrosine and tryptophan biosynthesis: 5, 6
- Pyrimidine catabolism: 5, 5
- Leucine Fermentation: 5, 3
- NAD Metabolism: 5, 3
- Lipid Metabolism: 4, 1
- Methylglyoxal Metabolism: 4, 3
- Selenoamino acid metabolism: 4, 2
- Lysine biosynthesis: 4, 3
- Redox Metabolism: 4, 4
- Tryptophan metabolism: 4, 4
- Sulfur metabolism: 4, 1
- Starch and sucrose metabolism: 4, 1
- Heavy Metal Tolerance: 4, 1
- Galactose metabolism: 4, 2
- Folate biosynthesis: 4, 4
- Terpenoid backbone biosynthesis: 4, 2
- Fatty acid synthesis: 4, 7
- Anaplerotic Reactions: 4, 5
- Other Amino Acid Metabolism: 3, 2
- Amino acid metabolism: Valine, Leucine and Isoleucine biosynthesis: 3, 2
- Riboflavin metabolism: 3, 3
- Propanoate metabolism: 3, 2
- Purine metabolism (De novo): 3, 3
- Glycerolipid metabolism: 3, 5
- Vitamin B12 and protoheme metabolism: 3, 3
- Oxidoreduction of electron transfer metabolites: 3, 4
- Alternate Carbon and Nitrogen source, D Amino acids Metabolism: 3, 1
- Glyoxylate Metabolism: 3, 3
- Energy Production and Conversion: 3, 2
- TCA cycle: 3, 6
- Carbohydrate Metabolism: 3, 2
- Pantothenate and CoA biosynthesis: 2, 2
- Thiamine metabolism: 2, 2
- Coenzymes and prosthetic groups: 2, 3
- Lysine degradation: 2, 2
- Alternate Carbon, Ascorbate and Aldarate Metabolism: 2, 0
- Phosphate and sulfur: 2, 0
- One carbon pool by folate: 2, 1
- Membrane bioenergetics: 2, 1
- Cholesterol metabolism: 2, 2
- Nitrite metabolism: 2, 2
- Channel-type facilitator: 2, 5
- Nicotinate and nicotinamide metabolism: 2, 0
- Biomass and maintenance functions: 2, 5
- Stickland Reaction: 2, 1
- Phenylalanine metabolism: 2, 2
- Inorganic polyphosphates metabolism: 2, 1
- Nucleotides and nucleic acids: 2, 2
- Aminosugar metabolism: 2, 3
- Cell Wall/Membrane/Envelope Metabolism: 2, 2
- 1 2 Propanediol Catabolism: 1, 0
- Alternate Carbon: 1, 1
- Alanine, aspartate and glutamate metabolism: 1, 1
- Benzoate degradation: 1, 1
- Urea cycle and metabolism of amino groups: 1, 1
- Aromatic Acid Breakdown: 1, 1
- PHB byosynthesis: 1, 0
- Aminosugars metabolism: 1, 1
- Alternate Carbon, Butanediol Metabolism: 1, 2
- Vitamins & Cofactor Biosynthesis: 1, 1
- IMP Biosynthesis: 1, 1
- beta-Alanine metabolism: 1, 1
- Cofactor and Prosthetic Group Biosynthesis, Pantothenate and CoA Biosynthesis: 1, 1
- Alternate Carbon and Nitrogen source, Nucleotide Metabolism: 1, 1
- Cell Envelope Biosynthesis, Cellulose Metabolism: 1, 0
- Other function: 1, 1
- Alternate Carbon and Nitrogen source, Ectoine Metabolism: 1, 1
- Pyrimidine Biosynthesis: 1, 1
- Methionine Salvage: 1, 0
- Energy Metabolism: 1, 2
- Methane metabolism: 1, 4
- PEP-dependent transporter: 1, 0
- Glutathione metabolism: 1, 1
- Hydrogen production: 1, 3
- Sulfite metabolism: 1, 0
- Citrate cycle (TCA cycle): 1, 1
- Fatty acid elongation: 1, 5
- L-alpha-aminoadipic acid (L-AAA) biosynthesis: 1, 0
- Photosynthesis: 1, 1
- Cofactor and Prosthetic Group Biosynthesis, Terpenoid backbone biosynthesis: 1, 2
- Cofactor biosynthesis: Folate biosynthesis: 1, 1
- Other: 1, 0
- Porphyrin and chlorophyll metabolism: 1, 1
- Aromatic Compounds Degradation, Phenylacetyl CoA Catabolom: 1, 1
- Phosphonate and phosphate metabolism: 1, 2
- CoA Biosynthesis: 1, 1
- Amino acid metabolism: Proline and Arginine metabolism: 1, 0
- Translation: 1, 2
- Tetrahydrobiopterin: 1, 2
- Pyridoxine Metabolism: 1, 0
- Pentose and glucuronate interconversions: 1, 0
- ROS Detoxification: 1, 1
- Amino sugar and nucleotide sugar metabolism: 1, 1

Biomass reaction Biomass reaction: 0.000223 10-Formyltetrahydrofolate + 0.513689 L-Alanine + 0.000223 S-Adenosyl-L-methionine + 0.295792 L-Arginine + 0.241055 L-Asparagine + 0.241055 L-Aspartate + 54.1248 ATP + 0.005205 Calcium + 0.005205 Chloride + 0.000576 Coenzyme A + 0.0001 Co2+ + 0.133508 CTP + 0.000709 Copper + 0.09158 L-Cysteine + 0.026166 DATP + 0.027017 DCTP + 0.027017 DGTP + 0.026166 DTTP + 0.000223 Flavin adenine dinucleotide oxidized + 0.006715 Fe2+ + 0.007808 Iron (Fe3+) + 0.26316 L-Glutamine + 0.26316 L-Glutamate + 0.612638 Glycine + 0.215096 GTP + 48.6015 H2O + 0.094738 L-Histidine + 0.290529 L-Isoleucine + 0.195193 Potassium + 0.450531 L-Leucine + 0.343161 L-Lysine + 0.153686 L-Methionine + 0.008675 Magnesium + 0.000223 5,10-Methylenetetrahydrofolate + 0.000691 Manganese + 0.0001 Menaquinol 8 + 0.001831 Nicotinamide adenine dinucleotide + 0.000447 Nicotinamide adenine dinucleotide phosphate + 0.185265 L-Phenylalanine + 0.221055 L-Proline + 0.000223 Pyridoxal 5'-phosphate + 0.000223 Riboflavin C17H20N4O6 + 0.215792 L-Serine + 0.004338 Sulfate + 0.000223 5,6,7,8-Tetrahydrofolate + 0.000223 Thiamine diphosphate + 0.253687 L-Threonine + 0.056843 L-Tryptophan + 0.137896 L-Tyrosine + 0.1 Undecaprenyl-diphospho-N-acetylmuramoyl-(N-acetylglucosamine)-L-ala-D-glu-meso-2,6-diaminopimeloyl-D-ala-D-ala + 0.144104 UTP + 0.423162 L-Valine + 0.000341 Zinc => 53.95 ADP + 53.95 H+ + 53.9457 Phosphate + 0.773903 Diphosphate